Reactions with no subsystem in Staphylococcus aureus subsp aureus MRGR3
Subsystem of AGORA2 Staphylococcus aureus subsp aureus MRGR3, a genome-scale metabolic model of Staphylococcus aureus subsp aureus MRGR3, version 2.01. It holds 15 reactions and 21 genes.

reaction | equation | compartment | EC | gene rule | PMID
ATPS4: ATP synthase (four protons for one ATP) | ADP [cytosol] + 4 proton [extracellular space] + hydrogenphosphate [cytosol] => ATP [cytosol] + Water [cytosol] + 3 proton [cytosol] | several | 3.6.3.14 | unknown gene and MRGR3_RS08145 and MRGR3_RS08140 and MRGR3_RS08130 and unknown gene and MRGR3_RS08135 and MRGR3_RS08125 and unknown genes | -
CYTBD: cytochrome oxidase bd (ubiquinol-8: 2 protons) | 2 proton [cytosol] + 0.5 O2 [cytosol] + Ubiquinol-8 [cytosol] => Water [cytosol] + 2 proton [extracellular space] + Ubiquinone-8 [cytosol] | several | 1.10.3.14 | 1137133.3.1478.peg or 1137133.3.1479_19.peg | -
HYD1: hydrogenase (ubiquinone-8: 2 protons) | Hydrogen [cytosol] + 2 proton [cytosol] + Ubiquinone-8 [cytosol] => 2 proton [extracellular space] + Ubiquinol-8 [cytosol] | several | 1.12.99.6 | unknown genes and MRGR3_RS11525 and unknown gene | -
NADH5: NADH dehydrogenase (ubiquinone-8 ) | proton + Nicotinamide adenine dinucleotide - reduced + Ubiquinone-8 => Nicotinamide adenine dinucleotide + Ubiquinol-8 | cytosol | 1.6.5.3 | (MRGR3_RS07575 or MRGR3_RS07590) or MRGR3_RS15845 | -
NO3R1: Nitrate reductase (Ubiquinol-8) | 2 proton [cytosol] + Nitrate [cytosol] + Ubiquinol-8 [cytosol] => Water [cytosol] + 2 proton [extracellular space] + Nitrite [cytosol] + Ubiquinone-8 [cytosol] | several | 1.7.99.4 | 1137133.3.2169_1.peg or 1137133.3.2170_2.peg or 1137133.3.2171_4.peg or 1137133.3.2172_3.peg | -
NTRIR2x: nitrite Reductase (NADH) | 5 proton + 3 Nicotinamide adenine dinucleotide - reduced + Nitrite => 2 Water + 3 Nicotinamide adenine dinucleotide + Ammonium | cytosol | 1.7.1.15 | 1137133.3.2166_49.peg or 1137133.3.2167_52.peg | -
NTRIR2y: Nitrite reductase (NADP) | 5 proton + 3 Nicotinamide adenine dinucleotide phosphate - reduced + Nitrite => 2 Water + 3 Nicotinamide adenine dinucleotide phosphate + Ammonium | cytosol | 1.7.1.4 | 1137133.3.2166_49.peg or 1137133.3.2167_52.peg | -
CYOmq: Cytochrome oxidase, proton pump (Menaquinol) | 4 proton [cytosol] + Menaquinol 8 [cytosol] + 0.5 O2 [cytosol] => Water [cytosol] + 4 proton [extracellular space] + Menaquinone 8 [cytosol] | several | 1.10.3.12 | 1137133.3.1450_10.peg or 1137133.3.1451_9.peg or 1137133.3.1452_11.peg or 1137133.3.1453_12.peg | -
NADH10: NADH dehydrogenase (menaquinone-8 & 0 protons) | proton + Menaquinone 8 + Nicotinamide adenine dinucleotide - reduced => Menaquinol 8 + Nicotinamide adenine dinucleotide | cytosol | 1.6.5.3 | (MRGR3_RS07590 or MRGR3_RS07575) or MRGR3_RS15845 | -
CYTBD2: cytochrome oxidase bd (menaquinol-8: 2 protons) | 2 proton [cytosol] + Menaquinol 8 [cytosol] + 0.5 O2 [cytosol] => Water [cytosol] + 2 proton [extracellular space] + Menaquinone 8 [cytosol] | several | 1.10.3.12 | 1137133.3.1478.peg or 1137133.3.1479_19.peg | -
bio1 | 0.0079397 10-Formyltetrahydrofolate + 0.0079397 2-Demethylmenaquinone 8 + 0.0079397 5-Methyltetrahydrofolate + 0.0079397 acyl carrier protein + 0.0018061 Peptidoglycan polymer (n subunits) + 0.0079397 Adenosylcobalamin + 0.0018061 Anteisoheptadecanoyllipoteichoic acid (n=24), linked, unsubstituted + 0.0018061 Anteisoheptadecanoyllipoteichoic acid (n=24), linked, N-acetyl-D-glucosamine + 0.0018061 Anteisoheptadecanoyllipoteichoic acid (n=24), linked, D-alanine substituted + 0.0018061 Anteisoheptadecanoyllipoteichoic acid (n=24), linked, glucose substituted + 0.26756 L-alanine + 0.0079397 S-Adenosyl-L-methionine + 0.1934 L-arginine + 0.14833 L-asparagine + 0.14833 L-aspartate + 41.2914 ATP + 0.0079397 calcium(2+) + 0.0079397 Chloride + 0.0085871 cardiolipin (tetraoctadecanoyl, n-C18:0) + 0.0085871 cardiolipin (14-methyl-hexadecanoyl, anteiso-C17) + 0.0085871 cardiolipin (15-methyl-hexadecanoyl, iso-C17) + 0.0079397 Coenzyme A + 0.0079397 Co2+ + 0.026124 CTP + 0.0079397 Cu2+ + 0.056954 L-cysteine + 0.018116 dATP + 0.0087623 dCTP + 0.0087623 dGTP + DNA replication + 0.018116 dTTP + 0.0079397 Flavin adenine dinucleotide oxidized + 0.0079397 Fe2+ + 0.0079397 Fe3+ + 0.261 L-glutamine + 0.261 L-glutamate + 0.40933 Glycine + 0.0018061 glycerol teichoic acid (n=45), linked, unsubstituted + 0.0018061 glycerol teichoic acid (n=45), linked, D-ala substituted + 0.0018061 glycerol teichoic acid (n=45), linked, glucose substituted + 0.0079397 Reduced glutathione + 0.042403 GTP + 41.257 proton + 0.081948 L-histidine + 0.0018061 Isoheptadecanoyllipoteichoic acid (n=24), linked, unsubstituted + 0.0018061 Isoheptadecanoyllipoteichoic acid (n=24), linked, N-acetyl-D-glucosamine + 0.0018061 Isoheptadecanoyllipoteichoic acid (n=24), linked, D-alanine substituted + 0.0018061 Isoheptadecanoyllipoteichoic acid (n=24), linked, glucose substituted + 0.27043 L-isoleucine + 0.0079397 potassium + 0.34746 L-leucine + 0.3237 L-lysine + 0.1135 L-methionine + 0.0079397 magnesium + 0.0079397 Mn2+ + 0.0079397 Menaquinone 8 + 0.0079397 Nicotinamide adenine dinucleotide + 0.0079397 Nicotinamide adenine dinucleotide phosphate + 0.0085871 phosphatidylethanolamine (dioctadecanoyl, n-C18:0) + 0.0085871 Phosphatidylethanolamine (14-methyl-hexadecanoyl, anteiso-C17) + 0.0085871 Phosphatidylethanolamine (15-methyl-hexadecanoyl, iso-C17) + 0.0085871 Phosphatidylglycerol (dioctadecanoyl, n-C18:0) + 0.0085871 Phosphatidylglycerol (14-methyl-hexadecanoyl, anteiso-C17) + 0.0085871 Phosphatidylglycerol (15-methyl-hexadecanoyl, iso-C17) + 0.17619 L-phenylalanine + 0.0079397 Protoheme + 0.16103 L-proline + Protein biosynthesis + 0.0079397 Putrescine + 0.0079397 Pyridoxal 5-phosphate + 0.0079397 Ubiquinone-8 + 0.0079397 Riboflavin + RNA transcription + 0.21675 L-serine + 0.0079397 Siroheme + 0.0079397 sulfate + 0.0079397 Spermidine + 0.0018061 Stearoyllipoteichoic acid (n=24), linked, unsubstituted + 0.0018061 Stearoyllipoteichoic acid (n=24), linked, N-acetyl-D-glucosamine + 0.0018061 Stearoyllipoteichoic acid (n=24), linked, D-alanine substituted + 0.0018061 Stearoyllipoteichoic acid (n=24), linked, glucose substituted + 0.0018061 minor teichoic acid (acetylgalactosamine glucose phosphate, n=30) + 0.001806 teichuronic acid (GlcA + GalNac, 45 repeating unit) + 0.0079397 5,6,7,8-Tetrahydrofolate + 0.0079397 Thiamine diphosphate + 0.18684 L-threonine + 0.054496 L-tryptophan + 0.11104 L-tyrosine + 0.0018061 Undecaprenyl diphosphate + 0.001806 UDP-D-glucuronate + 0.028225 UTP + 0.30772 L-valine + 0.0079397 Zinc => 0.0072242 Peptidoglycan polymer (n-1 subunits) + 41.257 ADP + 0.0079397 apoprotein + Produced biomass + 0.0079397 Cobinamide + 0.0079397 5,6-Dimethylbenzimidazole + 45.354 Water + 41.2491 hydrogenphosphate + 0.1849 Diphosphate | cytosol | - | - | -
NO3R2: Nitrate reductase (Menaquinol-8) | 2 proton [cytosol] + Menaquinol 8 [cytosol] + Nitrate [cytosol] => Water [cytosol] + 2 proton [extracellular space] + Menaquinone 8 [cytosol] + Nitrite [cytosol] | several | 1.7.99.4 | 1137133.3.2169_1.peg or 1137133.3.2170_2.peg or 1137133.3.2171_4.peg or 1137133.3.2172_3.peg | -
TMAOR1: Trimethylamine N-oxide reductase (menaquinol 8) | proton + Menaquinol 8 + Trimethylamine N-oxide => Water + Menaquinone 8 + trimethylamine | cytosol | 1.6.6.9 | - | -
NADH9: NADH dehydrogenase (demethylmenaquinone-8 & 0 protons) | 2-Demethylmenaquinone 8 + proton + Nicotinamide adenine dinucleotide - reduced => 2-Demethylmenaquinol 8 + Nicotinamide adenine dinucleotide | cytosol | 1.6.5.3 | (MRGR3_RS07575 or MRGR3_RS07590) or MRGR3_RS15845 | -
TMAOR2: Trimethylamine N-oxide reductase (demethylmenaquinol 8) | 2-Demethylmenaquinol 8 + proton + Trimethylamine N-oxide => 2-Demethylmenaquinone 8 + Water + trimethylamine | cytosol | 1.6.6.9 | - | -